Mismatch repair - Serratia sp. B1
KEGG pathway serb03430
Organism: Serratia sp. B1 (Prokaryotes > Bacteria > Enterobacteria > Serratia)
The steps and any description are KEGG's general ones. This genome's genes are matched to them by orthology.
Only part of this genome's gene assignments is listed here.
Class: Genetic Information Processing > Replication and repair

DNA mismatch repair (MMR) is a highly conserved biological pathway that plays a key role in maintaining genomic stability. MMR corrects DNA mismatches generated during DNA replication, thereby preventing mutations from becoming permanent in dividing cells. MMR also suppresses homologous recombination and was recently shown to play a role in DNA damage signaling. Defects in MMR are associated with genome-wide instability, predisposition to certain types of cancer including HNPCC, resistance to certain chemotherapeutic agents, and abnormalities in meiosis and sterility in mammalian systems. The Escherichia coli MMR pathway has been extensively studied and is well characterized. In E. coli, the mismatch-activated MutS-MutL-ATP complex licenses MutH to incise the nearest unmethylated GATC sequence. UvrD and an exonuclease generate a gap. This gap is filled by pol III and DNA ligase. The GATC sites are then methylated by Dam. Several human MMR proteins have been identified based on their homology to E. coli MMR proteins. These include human homologs of MutS and MutL. Although E. coli MutS and MutL proteins are homodimers, human MutS and MutL homologs are heterodimers. The role of hemimethylated dGATC sites as a signal for strand discrimination is not conserved from E. coli to human. Human MMR is presumed to be nick-directed in vivo, and is thought to discriminate daughter and template strands using a strand-specific nick.

Genes:
  sbcB (QEP77_06000): exodeoxyribonuclease I [K01141; EC 3.1.11.1]
  ligA (QEP77_04625): DNA ligase (NAD+) [K01972; EC 6.5.1.2]
  dnaE (QEP77_02905): DNA polymerase III subunit alpha [K02337; EC 2.7.7.7]
  dnaN (QEP77_22955): DNA polymerase III subunit beta [K02338; EC 2.7.7.7]
  holA (QEP77_16735): DNA polymerase III subunit delta [K02340; EC 2.7.7.7]
  dnaQ (QEP77_18750): DNA polymerase III subunit epsilon [K02342; EC 2.7.7.7]
  QEP77_19940: DNA polymerase III subunit psi [K02344; EC 2.7.7.7]
  QEP77_06005: DNA polymerase III subunit theta [K02345; EC 2.7.7.7]
  ssb1 (QEP77_00150): single-strand DNA-binding protein [K03111]
  mutS (QEP77_19050): DNA mismatch repair protein MutS [K03555]
  mutL (QEP77_21275): DNA mismatch repair protein MutL [K03572]
  mutH (QEP77_02630): DNA mismatch repair protein MutH [K03573]
  xseA (QEP77_03880): exodeoxyribonuclease VII large subunit [K03601; EC 3.1.11.6]
  xseB (QEP77_17910): exodeoxyribonuclease VII small subunit [K03602; EC 3.1.11.6]
  uvrD (QEP77_22255): ATP-dependent DNA helicase UvrD/PcrA/SRS2 [K03657; EC 5.6.2.4]
  dam (QEP77_24610): DNA adenine methylase [K06223; EC 2.1.1.72]
  recJ (QEP77_02295): single-stranded-DNA-specific exonuclease [K07462; EC 3.1.-.-]
  exoX (QEP77_12845): exodeoxyribonuclease X [K10857; EC 3.1.11.-]
